Pathway: Carbon metabolism - Nocardioides euryhalodurans
KEGG pathway noy01200
Organism: Nocardioides euryhalodurans (Prokaryotes > Bacteria > Actinomycetota > Nocardioides)
Genes are placed on KEGG's reference pathway by orthology. The organism may not use every step.
Class: Pathway map

[Pentose phosphate pathway (Pentose phosphate cycle) (module M00004, complete in this genome)]
1. beta-D-Glucose 6-phosphate => D-Glucono-1,5-lactone 6-phosphate. beta-D-Glucose 6-phosphate + NADP+ <=> D-Glucono-1,5-lactone 6-phosphate + NADPH + H+ (R02736, EC 1.1.1.363, 1.1.1.49). Catalysed by glucose-6-phosphate 1-dehydrogenase: EXE57_01265, zwf (EXE57_13190). Alternatively: beta-D-Glucose 6-phosphate + NAD+ <=> D-Glucono-1,5-lactone 6-phosphate + NADH + H+ (R10907, EC 1.1.1.363). Catalysed by glucose-6-phosphate 1-dehydrogenase: EXE57_01265, zwf.
2. D-Glucono-1,5-lactone 6-phosphate => 6-Phospho-D-gluconate. D-Glucono-1,5-lactone 6-phosphate + H2O <=> 6-Phospho-D-gluconate (R02035, EC 3.1.1.31). Catalysed by 6-phosphogluconolactonase: pgl (EXE57_01255).
3. 6-Phospho-D-gluconate => D-Ribulose 5-phosphate. 6-Phospho-D-gluconate + NADP+ <=> D-Ribulose 5-phosphate + CO2 + NADPH + H+ (R01528, EC 1.1.1.44). Catalysed by 6-phosphogluconate dehydrogenase: gnd (EXE57_11890). Alternatively: 6-Phospho-D-gluconate + NAD+ <=> D-Ribulose 5-phosphate + CO2 + NADH + H+ (R10221, EC 1.1.1.343). Catalysed by 6-phosphogluconate dehydrogenase: gnd.
4. D-Ribulose 5-phosphate <=> D-Xylulose 5-phosphate (R01529, EC 5.1.3.1). Catalysed by ribulose-phosphate 3-epimerase: rpe (EXE57_02870).
5. From the product of step 3: D-Ribulose 5-phosphate <=> D-Ribose 5-phosphate. D-Ribose 5-phosphate <=> D-Ribulose 5-phosphate (R01056, EC 5.3.1.6). Catalysed by ribose 5-phosphate isomerase B: rpiB (EXE57_15275), EXE57_17755.
6. D-Ribose 5-phosphate + D-Xylulose 5-phosphate <=> Sedoheptulose 7-phosphate + D-Glyceraldehyde 3-phosphate. Sedoheptulose 7-phosphate + D-Glyceraldehyde 3-phosphate <=> D-Ribose 5-phosphate + D-Xylulose 5-phosphate (R01641, EC 2.2.1.1). Catalysed by transketolase: EXE57_01280.
7. Sedoheptulose 7-phosphate + D-Glyceraldehyde 3-phosphate <=> D-Erythrose 4-phosphate + D-Fructose 6-phosphate (R08575, EC 2.2.1.2). Catalysed by transaldolase: tal (EXE57_01275).
8. D-Erythrose 4-phosphate + D-Xylulose 5-phosphate <=> D-Fructose 6-phosphate + D-Glyceraldehyde 3-phosphate. D-Fructose 6-phosphate + D-Glyceraldehyde 3-phosphate <=> D-Erythrose 4-phosphate + D-Xylulose 5-phosphate (R01067, EC 2.2.1.1). Catalysed by transketolase: EXE57_01280.
9. D-Fructose 6-phosphate <=> alpha-D-Glucose 6-phosphate. alpha-D-Glucose 6-phosphate <=> D-Fructose 6-phosphate (R13199, EC 5.3.1.9). Catalysed by glucose-6-phosphate isomerase: EXE57_01270.
10. alpha-D-Glucose 6-phosphate <=> beta-D-Glucose 6-phosphate (R02739, EC 5.3.1.9). Catalysed by glucose-6-phosphate isomerase: EXE57_01270.

[Glycolysis (Embden-Meyerhof pathway), glucose => pyruvate (module M00001, complete in this genome)]
1. alpha-D-Glucose => alpha-D-Glucose 6-phosphate. ATP + alpha-D-Glucose <=> ADP + alpha-D-Glucose 6-phosphate (R01786, EC 2.7.1.2). Catalysed by glucokinase: EXE57_19385, EXE57_19390.
2. alpha-D-Glucose 6-phosphate <=> D-Fructose 6-phosphate. Reaction R13199 (EXE57_01270), as in step 9 of module M00004.
3. D-Fructose 6-phosphate => D-Fructose 1,6-bisphosphate. ATP + D-Fructose 6-phosphate <=> ADP + D-Fructose 1,6-bisphosphate (R00756, EC 2.7.1.11). Catalysed by ATP-dependent phosphofructokinase / diphosphate-dependent phosphofructokinase: EXE57_19460.
4. D-Fructose 1,6-bisphosphate <=> Glycerone phosphate + D-Glyceraldehyde 3-phosphate (R01068, EC 4.1.2.13). Catalysed by fructose-bisphosphate aldolase, class I: EXE57_03985; fructose-bisphosphate aldolase, class II: fbaA (EXE57_13845).
5. Glycerone phosphate <=> D-Glyceraldehyde 3-phosphate. D-Glyceraldehyde 3-phosphate <=> Glycerone phosphate (R01015, EC 5.3.1.1). Catalysed by triosephosphate isomerase (TIM): EXE57_01235.
6. D-Glyceraldehyde 3-phosphate <=> 3-Phospho-D-glyceroyl phosphate. D-Glyceraldehyde 3-phosphate + Orthophosphate + NAD+ <=> 3-Phospho-D-glyceroyl phosphate + NADH + H+ (R01061, EC 1.2.1.12). Catalysed by glyceraldehyde 3-phosphate dehydrogenase (phosphorylating): gap (EXE57_01225).
7. 3-Phospho-D-glyceroyl phosphate <=> 3-Phospho-D-glycerate. ATP + 3-Phospho-D-glycerate <=> ADP + 3-Phospho-D-glyceroyl phosphate (R01512, EC 2.7.2.3). Catalysed by phosphoglycerate kinase: EXE57_01230.
8. 3-Phospho-D-glycerate <=> 2-Phospho-D-glycerate. 2-Phospho-D-glycerate <=> 3-Phospho-D-glycerate (R01518, EC 5.4.2.11). Catalysed by 2,3-bisphosphoglycerate-dependent phosphoglycerate mutase: EXE57_15015.
9. 2-Phospho-D-glycerate <=> Phosphoenolpyruvate. 2-Phospho-D-glycerate <=> Phosphoenolpyruvate + H2O (R00658, EC 4.2.1.11). Catalysed by enolase 1/2/3: EXE57_07670.
10. Phosphoenolpyruvate => Pyruvate. ATP + Pyruvate <=> ADP + Phosphoenolpyruvate (R00200, EC 2.7.1.40). Catalysed by pyruvate kinase: pyk (EXE57_00335).

[Citrate cycle (TCA cycle, Krebs cycle) (module M00009, complete in this genome)]
1. Acetyl-CoA + Oxaloacetate <=> Citrate. Citrate + CoA <=> Acetyl-CoA + H2O + Oxaloacetate (R00351, EC 2.3.3.1). Catalysed by citrate synthase: EXE57_08920, EXE57_15830.
2. Citrate => Isocitrate. Citrate <=> cis-Aconitate + H2O (R01325, EC 4.2.1.3). Catalysed by aconitate hydratase: acnA (EXE57_00865). Then: Isocitrate <=> cis-Aconitate + H2O (R01900, EC 4.2.1.3). Catalysed by aconitate hydratase: acnA. Alternatively: Citrate <=> Isocitrate (R01324, EC 4.2.1.3). Catalysed by aconitate hydratase: acnA.
3. Isocitrate => 2-Oxoglutarate. Isocitrate + NADP+ <=> Oxalosuccinate + NADPH + H+ (R01899, EC 1.1.1.42). Catalysed by isocitrate dehydrogenase: EXE57_07270. Then: Oxalosuccinate <=> 2-Oxoglutarate + CO2 (R00268, EC 1.1.1.42). Catalysed by isocitrate dehydrogenase: EXE57_07270. Alternatively: Isocitrate + NADP+ <=> 2-Oxoglutarate + CO2 + NADPH + H+ (R00267, EC 1.1.1.42). Catalysed by isocitrate dehydrogenase: EXE57_07270.
4. 2-Oxoglutarate + Enzyme N6-(lipoyl)lysine => [Dihydrolipoyllysine-residue succinyltransferase] S-succinyldihydrolipoyllysine. 2-Oxoglutarate + Thiamin diphosphate <=> 3-Carboxy-1-hydroxypropyl-ThPP + CO2 (R00621, EC 1.2.4.2). Catalysed by multifunctional 2-oxoglutarate metabolism enzyme: EXE57_05265. Then: 3-Carboxy-1-hydroxypropyl-ThPP + Enzyme N6-(lipoyl)lysine <=> [Dihydrolipoyllysine-residue succinyltransferase] S-succinyldihydrolipoyllysine + Thiamin diphosphate (R03316, EC 1.2.4.2). Catalysed by multifunctional 2-oxoglutarate metabolism enzyme: EXE57_05265. Alternatively: 2-Oxoglutarate + Enzyme N6-(lipoyl)lysine <=> [Dihydrolipoyllysine-residue succinyltransferase] S-succinyldihydrolipoyllysine + CO2 (R01700, EC 1.2.4.2). Catalysed by multifunctional 2-oxoglutarate metabolism enzyme: EXE57_05265.
5. [Dihydrolipoyllysine-residue succinyltransferase] S-succinyldihydrolipoyllysine => Succinyl-CoA + Enzyme N6-(dihydrolipoyl)lysine. Succinyl-CoA + Enzyme N6-(dihydrolipoyl)lysine <=> CoA + [Dihydrolipoyllysine-residue succinyltransferase] S-succinyldihydrolipoyllysine (R02570, EC 2.3.1.61). Catalysed by multifunctional 2-oxoglutarate metabolism enzyme: EXE57_05265.
6. Enzyme N6-(dihydrolipoyl)lysine => Enzyme N6-(lipoyl)lysine. Enzyme N6-(dihydrolipoyl)lysine + NAD+ <=> Enzyme N6-(lipoyl)lysine + NADH + H+ (R07618, EC 1.8.1.4). Catalysed by dihydrolipoyl dehydrogenase: lpdA (EXE57_03690), lpdA (EXE57_06980).
Alternative to steps 4-5: 2-Oxoglutarate <=> Succinyl-CoA. 2 Reduced ferredoxin + Succinyl-CoA + CO2 + 2 H+ <=> 2 Oxidized ferredoxin + 2-Oxoglutarate + CoA (R01197, EC 1.2.7.11, 1.2.7.3). Catalysed by 2-oxoglutarate/2-oxoacid ferredoxin oxidoreductase subunit alpha: EXE57_09425; 2-oxoglutarate/2-oxoacid ferredoxin oxidoreductase subunit beta: EXE57_09430.
7. Succinyl-CoA <=> Succinate. ATP + Succinate + CoA <=> ADP + Orthophosphate + Succinyl-CoA (R00405, EC 6.2.1.5). Catalysed by succinyl-CoA synthetase alpha subunit: sucD (EXE57_07320); succinyl-CoA synthetase beta subunit: sucC (EXE57_07325).
8. Succinate <=> Fumarate. Quinone + Succinate <=> Hydroquinone + Fumarate (R02164, EC 1.3.5.1). Catalysed by succinate dehydrogenase flavoprotein subunit: EXE57_07175, EXE57_07230; succinate dehydrogenase iron-sulfur subunit: EXE57_07170, EXE57_07235; succinate dehydrogenase cytochrome b subunit: EXE57_07225.
9. Fumarate <=> (S)-Malate. (S)-Malate <=> Fumarate + H2O (R01082, EC 4.2.1.2). Catalysed by fumarate hydratase, class I: EXE57_16140; fumarate hydratase, class II: EXE57_16095.
10. (S)-Malate <=> Oxaloacetate. (S)-Malate + NAD+ <=> Oxaloacetate + NADH + H+ (R00342, EC 1.1.1.37). Catalysed by malate dehydrogenase: EXE57_07280.

[Glycine cleavage system (module M00621, complete in this genome)]
1. Glycine + Lipoylprotein <=> [Protein]-S8-aminomethyldihydrolipoyllysine + CO2 (R03425, EC 1.4.4.2). Catalysed by glycine cleavage system P protein (glycine dehydrogenase): gcvP (EXE57_02330).
2. [Protein]-S8-aminomethyldihydrolipoyllysine + Tetrahydrofolate <=> Dihydrolipoylprotein + 5,10-Methylenetetrahydrofolate + Ammonia (R04125, EC 2.1.2.10). Catalysed by glycine cleavage system T protein (aminomethyltransferase): gcvT (EXE57_03660), EXE57_09035.
3. Dihydrolipoylprotein => Lipoylprotein. Dihydrolipoylprotein + NAD+ <=> Lipoylprotein + NADH + H+ (R03815, EC 1.8.1.4). Catalysed by dihydrolipoyl dehydrogenase: lpdA.
4. From the substrate of step 2: Glycine + Tetrahydrofolate => Ammonia + 5,10-Methylenetetrahydrofolate. Glycine + Tetrahydrofolate + NAD+ <=> 5,10-Methylenetetrahydrofolate + Ammonia + CO2 + NADH + H+ (R01221, EC 1.4.1.27). Catalysed by glycine cleavage system P protein (glycine dehydrogenase): gcvP; dihydrolipoyl dehydrogenase: lpdA; glycine cleavage system T protein (aminomethyltransferase): gcvT, EXE57_09035; glycine cleavage system H protein: gcvH (EXE57_02355).

[Serine biosynthesis, glycerate-3P => serine (module M00020, complete in this genome)]
1. 3-Phospho-D-glycerate => 3-Phosphonooxypyruvate. 3-Phospho-D-glycerate + NAD+ <=> 3-Phosphonooxypyruvate + NADH + H+ (R01513, EC 1.1.1.95). Catalysed by D-3-phosphoglycerate dehydrogenase / 2-oxoglutarate reductase: EXE57_18210.
2. 3-Phosphonooxypyruvate => O-Phospho-L-serine. O-Phospho-L-serine + 2-Oxoglutarate <=> 3-Phosphonooxypyruvate + L-Glutamate (R04173, EC 2.6.1.52). Catalysed by phosphoserine aminotransferase: EXE57_08970.
3. O-Phospho-L-serine => L-Serine. O-Phospho-L-serine + H2O <=> L-Serine + Orthophosphate (R00582, EC 3.1.3.3). Catalysed by phosphoserine phosphatase: serB (EXE57_01510), EXE57_19260.

[Propanoyl-CoA metabolism, propanoyl-CoA => succinyl-CoA (module M00741, complete in this genome)]
1. Propanoyl-CoA => (S)-Methylmalonyl-CoA. ATP + Propanoyl-CoA + HCO3- <=> ADP + Orthophosphate + (S)-Methylmalonyl-CoA (R01859, EC 6.4.1.3). Catalysed by acetyl-CoA/propionyl-CoA/long-chain acyl-CoA carboxylase, biotin carboxylase, biotin carboxyl carrier protein: EXE57_06830; acetyl-CoA/propionyl-CoA carboxylase carboxyl transferase subunit: EXE57_04355; propionyl-CoA/long-chain acyl-CoA carboxylase carboxyl transferase subunit: EXE57_06750; acyl-CoA carboxylase epsilon subunit: EXE57_06755.
2. (S)-Methylmalonyl-CoA => (R)-Methylmalonyl-CoA. (R)-Methylmalonyl-CoA <=> (S)-Methylmalonyl-CoA (R02765, EC 5.1.99.1). Catalysed by methylmalonyl-CoA/ethylmalonyl-CoA epimerase: mce (EXE57_04970).
3. (R)-Methylmalonyl-CoA <=> Succinyl-CoA (R00833, EC 5.4.99.2). Catalysed by methylmalonyl-CoA mutase: scpA (EXE57_07135), EXE57_07140.

[Reductive pentose phosphate cycle (Calvin cycle) (module M00165, partly present)]
1. CO2 + D-Ribulose 1,5-bisphosphate => 3-Phospho-D-glycerate. Reaction R00024. No gene is listed for this step.
2. 3-Phospho-D-glycerate <=> 3-Phospho-D-glyceroyl phosphate. Reaction R01512 (EXE57_01230), as in step 7 of module M00001.
3. 3-Phospho-D-glyceroyl phosphate <=> D-Glyceraldehyde 3-phosphate. Reaction R01061 (gap), as in step 6 of module M00001.
4. D-Glyceraldehyde 3-phosphate <=> Glycerone phosphate. Reaction R01015 (EXE57_01235), as in step 5 of module M00001.
5. D-Glyceraldehyde 3-phosphate + Glycerone phosphate <=> D-Fructose 1,6-bisphosphate. Reaction R01068 (EXE57_03985, fbaA), as in step 4 of module M00001.
6. D-Fructose 1,6-bisphosphate => D-Fructose 6-phosphate. D-Fructose 1,6-bisphosphate + H2O <=> D-Fructose 6-phosphate + Orthophosphate (R00762, EC 3.1.3.11). Catalysed by fructose-1,6-bisphosphatase II: glpX (EXE57_16185).
7. D-Fructose 6-phosphate + D-Glyceraldehyde 3-phosphate <=> D-Erythrose 4-phosphate + D-Xylulose 5-phosphate. Reaction R01067 (EXE57_01280), as in step 8 of module M00004.
8. D-Erythrose 4-phosphate + Glycerone phosphate => Sedoheptulose 1,7-bisphosphate. Sedoheptulose 1,7-bisphosphate <=> Glycerone phosphate + D-Erythrose 4-phosphate (R01829, EC 4.1.2.13). Catalysed by fructose-bisphosphate aldolase, class I: EXE57_03985; fructose-bisphosphate aldolase, class II: fbaA.
9. From the product of step 7: D-Erythrose 4-phosphate + D-Fructose 6-phosphate <=> Sedoheptulose 7-phosphate + D-Glyceraldehyde 3-phosphate. Reaction R08575 (tal), as in step 7 of module M00004.
10. From the product of step 8: Sedoheptulose 1,7-bisphosphate => Sedoheptulose 7-phosphate. Reaction R01845. No gene is listed for this step.
11. Sedoheptulose 7-phosphate + D-Glyceraldehyde 3-phosphate <=> D-Ribose 5-phosphate + D-Xylulose 5-phosphate. Reaction R01641 (EXE57_01280), as in step 6 of module M00004.
12. D-Ribose 5-phosphate <=> D-Ribulose 5-phosphate. Reaction R01056 (rpiB, EXE57_17755), as in step 5 of module M00004.
13. From the product of step 11: D-Xylulose 5-phosphate <=> D-Ribulose 5-phosphate. Reaction R01529 (rpe), as in step 4 of module M00004.
14. D-Ribulose 5-phosphate => D-Ribulose 1,5-bisphosphate. Reaction R01523. No gene is listed for this step.

[Reductive citrate cycle (Arnon-Buchanan cycle) (module M00173, partly present)]
1. Acetyl-CoA <=> Pyruvate. 2 Reduced ferredoxin + Acetyl-CoA + CO2 + 2 H+ <=> 2 Oxidized ferredoxin + Pyruvate + CoA (R01196, EC 1.2.7.1, 1.2.7.11). Catalysed by pyruvate ferredoxin oxidoreductase alpha subunit: porA (EXE57_05535); pyruvate ferredoxin oxidoreductase beta subunit: EXE57_05540; pyruvate ferredoxin oxidoreductase gamma subunit: EXE57_05530; 2-oxoglutarate/2-oxoacid ferredoxin oxidoreductase subunit alpha: EXE57_09425; 2-oxoglutarate/2-oxoacid ferredoxin oxidoreductase subunit beta: EXE57_09430.
2. Pyruvate => Phosphoenolpyruvate. ATP + Pyruvate + Orthophosphate <=> AMP + Phosphoenolpyruvate + Diphosphate (R00206, EC 2.7.9.1). Catalysed by pyruvate, orthophosphate dikinase: EXE57_04910.
3. Phosphoenolpyruvate => Oxaloacetate. Reaction R00345. No gene is listed for this step.
Alternative to steps 2-3: Pyruvate => Oxaloacetate. ATP + Pyruvate + HCO3- <=> ADP + Orthophosphate + Oxaloacetate (R00344, EC 6.4.1.1). Catalysed by pyruvate carboxylase: EXE57_06860.
4. Oxaloacetate <=> (S)-Malate. Reaction R00342 (EXE57_07280), as in step 10 of module M00009.
5. (S)-Malate <=> Fumarate. Reaction R01082 (EXE57_16140, EXE57_16095), as in step 9 of module M00009.
6. Fumarate <=> Succinate. Reaction R02164 (EXE57_07175, EXE57_07230, EXE57_07170, EXE57_07235, EXE57_07225), as in step 8 of module M00009.
7. Succinate <=> Succinyl-CoA. Reaction R00405 (sucD, sucC), as in step 7 of module M00009.
8. Succinyl-CoA <=> 2-Oxoglutarate. Reaction R01197 (EXE57_09425, EXE57_09430), as in the alternative to steps 4-5 of module M00009.
9. 2-Oxoglutarate <=> Isocitrate. Reaction R00267 (EXE57_07270), as in step 3 of module M00009.
10. Isocitrate => cis-Aconitate. Reaction R01900 (acnA), as in step 2 of module M00009.
11. cis-Aconitate => Citrate. Reaction R01325 (acnA), as in step 2 of module M00009.
12. Citrate => (3S)-Citryl-CoA. Reaction R01322. No gene is listed for this step.
13. (3S)-Citryl-CoA => Oxaloacetate + Acetyl-CoA. Reaction R00354. No gene is listed for this step.

[Photorespiration (module M00532, partly present)]
1. D-Ribulose 1,5-bisphosphate => 2-Phosphoglycolate + 3-Phospho-D-glycerate. Reaction R03140. No gene is listed for this step.
2. 2-Phosphoglycolate => Glycolate. Reaction R01334. No gene is listed for this step.
3. Glycolate + Oxygen => Glyoxylate + Hydrogen peroxide. Reaction R00475. No gene is listed for this step.
4. Hydrogen peroxide => Oxygen. 2 Hydrogen peroxide <=> Oxygen + 2 H2O (R00009, EC 1.11.1.6). Catalysed by catalase: EXE57_01590.
5. From the product of step 3: Glyoxylate + L-Glutamate => 2-Oxoglutarate + Glycine. Glycine + 2-Oxoglutarate <=> Glyoxylate + L-Glutamate (R00372, EC 2.6.1.44). Catalysed by alanine-glyoxylate transaminase / serine-glyoxylate transaminase / serine-pyruvate transaminase: EXE57_16520, EXE57_18540.
Alternative to step 5: Glyoxylate => Glycine. L-Alanine + Glyoxylate <=> Pyruvate + Glycine (R00369, EC 2.6.1.44). Catalysed by alanine-glyoxylate transaminase / serine-glyoxylate transaminase / serine-pyruvate transaminase: EXE57_16520, EXE57_18540.
6. Glycine => L-Serine. 5,10-Methylenetetrahydrofolate + Glycine + H2O <=> Tetrahydrofolate + L-Serine (R00945, EC 2.1.2.1). Catalysed by glycine hydroxymethyltransferase: EXE57_03390.
7. L-Serine + Glyoxylate <=> Hydroxypyruvate + Glycine (R00588, EC 2.6.1.45). Catalysed by alanine-glyoxylate transaminase / serine-glyoxylate transaminase / serine-pyruvate transaminase: EXE57_16520, EXE57_18540.
8. Hydroxypyruvate => D-Glycerate. Reaction R01388 or R01392. No gene is listed for this step.
9. D-Glycerate => 3-Phospho-D-glycerate. Reaction R01514. No gene is listed for this step.
10. From the product of step 7: Glycine => Ammonia. Reaction R01221 (gcvP, lpdA, gcvT, EXE57_09035, gcvH), as in step 4 of module M00621.

[Glyoxylate cycle (module M00012, partly present)]
1. Acetyl-CoA + Oxaloacetate <=> Citrate. Reaction R00351 (EXE57_08920, EXE57_15830), as in step 1 of module M00009.
2. Citrate => cis-Aconitate. Reaction R01325 (acnA), as in step 2 of module M00009.
3. cis-Aconitate => Isocitrate. Reaction R01900 (acnA), as in step 2 of module M00009.
4. Isocitrate => Glyoxylate. Reaction R00479. No gene is listed for this step.
5. Acetyl-CoA + Glyoxylate => (S)-Malate. (S)-Malate + CoA <=> Acetyl-CoA + H2O + Glyoxylate (R00472, EC 2.3.3.9). Catalysed by malate synthase: aceB (EXE57_16540). Alternatively: L-Malyl-CoA <=> Acetyl-CoA + Glyoxylate (R00473, EC 4.1.3.24). Catalysed by malyl-CoA/(S)-citramalyl-CoA lyase: EXE57_13540. Then: L-Malyl-CoA + H2O <=> (S)-Malate + CoA (R10612). No gene is listed for this reaction.
6. (S)-Malate <=> Oxaloacetate. Reaction R00342 (EXE57_07280), as in step 10 of module M00009.

[Further reactions]
Acetyl-CoA => Malonyl-CoA. ATP + Acetyl-CoA + HCO3- <=> ADP + Orthophosphate + Malonyl-CoA (R00742, EC 6.4.1.2). Catalysed by acetyl-CoA carboxylase biotin carboxyl carrier protein: EXE57_11065; acetyl-CoA/propionyl-CoA/long-chain acyl-CoA carboxylase, biotin carboxylase, biotin carboxyl carrier protein: EXE57_06830; acetyl-CoA/propionyl-CoA carboxylase carboxyl transferase subunit: EXE57_04355.
3-Hydroxypropionyl-CoA => Propenoyl-CoA. 3-Hydroxypropionyl-CoA <=> Propenoyl-CoA + H2O (R03045, EC 4.2.1.17). Catalysed by 3-hydroxyacyl-CoA dehydrogenase / enoyl-CoA hydratase / 3-hydroxybutyryl-CoA epimerase: EXE57_12725.
Propanoyl-CoA <=> L-erythro-3-Methylmalyl-CoA. Propanoyl-CoA + Glyoxylate <=> L-erythro-3-Methylmalyl-CoA (R00934, EC 4.1.3.24). Catalysed by malyl-CoA/(S)-citramalyl-CoA lyase: EXE57_13540.
(3S)-Citramalyl-CoA <=> Acetyl-CoA + Pyruvate (R00237, EC 4.1.3.25). Catalysed by malyl-CoA/(S)-citramalyl-CoA lyase: EXE57_13540.
Crotonoyl-CoA <=> (S)-3-Hydroxybutanoyl-CoA. (S)-3-Hydroxybutanoyl-CoA <=> Crotonoyl-CoA + H2O (R03026, EC 4.2.1.17). Catalysed by 3-hydroxyacyl-CoA dehydrogenase / enoyl-CoA hydratase / 3-hydroxybutyryl-CoA epimerase: EXE57_12725.
(S)-3-Hydroxybutanoyl-CoA <=> Acetoacetyl-CoA. (S)-3-Hydroxybutanoyl-CoA + NAD+ <=> Acetoacetyl-CoA + NADH + H+ (R01975, EC 1.1.1.35). Catalysed by 3-hydroxyacyl-CoA dehydrogenase / enoyl-CoA hydratase / 3-hydroxybutyryl-CoA epimerase: EXE57_12725.
Acetoacetyl-CoA <=> Acetyl-CoA. 2 Acetyl-CoA <=> CoA + Acetoacetyl-CoA (R00238, EC 2.3.1.9). Catalysed by acetyl-CoA C-acetyltransferase: EXE57_01035, EXE57_04965, EXE57_12720, EXE57_17660.
(2S)-Ethylmalonyl-CoA <=> (2R)-Ethylmalonyl-CoA (R09979, EC 5.1.99.1). Catalysed by methylmalonyl-CoA/ethylmalonyl-CoA epimerase: mce.
(2R)-Ethylmalonyl-CoA <=> (2S)-Methylsuccinyl-CoA (R09292, EC 5.4.99.63). Catalysed by ethylmalonyl-CoA mutase: EXE57_05100.
(S)-Malate <=> Pyruvate. (S)-Malate + NAD+ <=> Pyruvate + CO2 + NADH + H+ (R00214, EC 1.1.1.38). Catalysed by malate dehydrogenase (oxaloacetate-decarboxylating): EXE57_05325, EXE57_11490.
5,10-Methylenetetrahydromethanopterin => 5-Methyl-5,6,7,8-tetrahydromethanopterin. 5,10-Methylenetetrahydromethanopterin + Reduced coenzyme F420 <=> 5-Methyl-5,6,7,8-tetrahydromethanopterin + Coenzyme F420 (R04464, EC 1.5.98.2). Catalysed by 5,10-methylenetetrahydromethanopterin reductase: EXE57_05580.
Acetate => Acetyl-CoA. ATP + Acetate + CoA <=> AMP + Diphosphate + Acetyl-CoA (R00235, EC 6.2.1.1). Catalysed by acetyl-CoA synthetase: acs (EXE57_10310).
Formate + Tetrahydrofolate => 10-Formyltetrahydrofolate. Tetrahydrofolate + Formate + ATP <=> ADP + Orthophosphate + 10-Formyltetrahydrofolate (R00943, EC 6.3.4.3). Catalysed by formate--tetrahydrofolate ligase: EXE57_07195.
10-Formyltetrahydrofolate => 5,10-Methenyltetrahydrofolate. 5,10-Methenyltetrahydrofolate + H2O <=> 10-Formyltetrahydrofolate + H+ (R01655, EC 3.5.4.9). Catalysed by methylenetetrahydrofolate dehydrogenase (NADP+) / methenyltetrahydrofolate cyclohydrolase: EXE57_07290.
5,10-Methenyltetrahydrofolate => 5,10-Methylenetetrahydrofolate. 5,10-Methylenetetrahydrofolate + NADP+ <=> 5,10-Methenyltetrahydrofolate + NADPH (R01220, EC 1.5.1.5). Catalysed by methylenetetrahydrofolate dehydrogenase (NADP+) / methenyltetrahydrofolate cyclohydrolase: EXE57_07290.
5,10-Methylenetetrahydrofolate => 5-Methyltetrahydrofolate. 5-Methyltetrahydrofolate + NAD+ <=> 5,10-Methylenetetrahydrofolate + NADH + H+ (R07168, EC 1.5.1.54). Catalysed by methylenetetrahydrofolate reductase (NADH): EXE57_00005, EXE57_07185.
Propanoyl-CoA => Propenoyl-CoA. Propanoyl-CoA + Oxygen <=> Propenoyl-CoA + Hydrogen peroxide (R12356, EC 1.3.3.6). Catalysed by acyl-CoA oxidase: EXE57_10035.
3-Oxopropanoate => Acetyl-CoA. 3-Oxopropanoate + CoA + NAD+ <=> Acetyl-CoA + CO2 + NADH + H+ (R00705, EC 1.2.1.18, 1.2.1.27). Catalysed by malonate-semialdehyde dehydrogenase (acetylating) / methylmalonate-semialdehyde dehydrogenase: EXE57_18840.
3-Oxopropanoate => Acetyl-CoA. 3-Oxopropanoate + CoA + NADP+ <=> Acetyl-CoA + CO2 + NADPH + H+ (R00706, EC 1.2.1.18). Catalysed by malonate-semialdehyde dehydrogenase (acetylating) / methylmalonate-semialdehyde dehydrogenase: EXE57_18840.
D-Ribose 5-phosphate <=> 5-Phospho-alpha-D-ribose 1-diphosphate. ATP + D-Ribose 5-phosphate <=> AMP + 5-Phospho-alpha-D-ribose 1-diphosphate (R01049, EC 2.7.6.1). Catalysed by ribose-phosphate pyrophosphokinase: EXE57_07780.
(Z)-But-2-ene-1,2,3-tricarboxylate <=> (2S,3R)-3-Hydroxybutane-1,2,3-tricarboxylate. (2S,3R)-3-Hydroxybutane-1,2,3-tricarboxylate <=> (Z)-But-2-ene-1,2,3-tricarboxylate + H2O (R04425, EC 4.2.1.99). Catalysed by aconitate hydratase A / 2-methylisocitrate dehydratase: acnA.
Pyruvate => Acetyl-CoA. Pyruvate + CoA + NAD+ <=> Acetyl-CoA + CO2 + NADH + H+ (R00209, EC 1.2.1.104). Catalysed by pyruvate dehydrogenase E1 component: aceE (EXE57_04320); dihydrolipoyl dehydrogenase: lpdA; pyruvate dehydrogenase E2 component (dihydrolipoyllysine-residue acetyltransferase): sucB (EXE57_03695), EXE57_13285.
Butanoyl-CoA => Crotonoyl-CoA. Butanoyl-CoA + FAD <=> FADH2 + Crotonoyl-CoA (R01175, EC 1.3.3.6). Catalysed by acyl-CoA oxidase: EXE57_10035.
Crotonoyl-CoA => Butanoyl-CoA. Butanoyl-CoA + NADP+ <=> Crotonoyl-CoA + NADPH + H+ (R09738, EC 1.3.1.86). Catalysed by crotonyl-CoA reductase: ccrA (EXE57_04975).
(S)-3-Hydroxybutanoyl-CoA <=> Acetoacetyl-CoA. (S)-3-Hydroxybutanoyl-CoA + NADP+ <=> Acetoacetyl-CoA + NADPH + H+ (R01976, EC 1.1.1.157). Catalysed by 3-hydroxybutyryl-CoA dehydrogenase: EXE57_05050.
2-Oxoglutarate => Succinyl-CoA. 2-Oxoglutarate + CoA + NAD+ <=> Succinyl-CoA + CO2 + NADH + H+ (R08549, EC 1.2.1.105). Catalysed by dihydrolipoyl dehydrogenase: lpdA; multifunctional 2-oxoglutarate metabolism enzyme: EXE57_05265.
alpha-D-Glucose 6-phosphate <=> beta-D-Fructose 6-phosphate (R02740, EC 5.3.1.9). Catalysed by glucose-6-phosphate isomerase: EXE57_01270.
L-Serine => Ammonia + Pyruvate. L-Serine <=> Pyruvate + Ammonia (R00220, EC 4.3.1.19). Catalysed by threonine dehydratase: EXE57_16015.
Ammonia => Carbamoyl phosphate. ATP + Ammonia + HCO3- <=> ADP + Carbamoyl phosphate + H2O (R00150, EC 2.7.2.2). Catalysed by carbamate kinase: EXE57_06145.
Formate => CO2. Formate + NAD+ <=> H+ + CO2 + NADH (R00519, EC 1.17.1.9). Catalysed by formate dehydrogenase major subunit: EXE57_09285; formate dehydrogenase iron-sulfur subunit: EXE57_09280; formate dehydrogenase subunit delta: EXE57_09290; formate dehydrogenase subunit gamma: EXE57_09275.
D-Gluconic acid => 6-Phospho-D-gluconate. ATP + D-Gluconic acid <=> ADP + 6-Phospho-D-gluconate (R01737, EC 2.7.1.12). Catalysed by gluconokinase: EXE57_17010.

[Modules complete in this genome]
Serine biosynthesis, glycerate-3P => serine (M00020)
Citrate cycle, first carbon oxidation, oxaloacetate => 2-oxoglutarate (M00010)
Citrate cycle, second carbon oxidation, 2-oxoglutarate => oxaloacetate (M00011)
Glycolysis, core module involving three-carbon compounds (M00002)
Pentose phosphate pathway (Pentose phosphate cycle) (M00004)
PRPP biosynthesis, ribose-5P => PRPP (M00005)
Pentose phosphate pathway, oxidative phase, glucose-6P => ribulose-5P (M00006)
Glycolysis (Embden-Meyerhof pathway), glucose => pyruvate (M00001)
Pentose phosphate pathway, non-oxidative phase, fructose-6P => ribose-5P (M00007)
Citrate cycle (TCA cycle, Krebs cycle) (M00009)
Propanoyl-CoA metabolism, propanoyl-CoA => succinyl-CoA (M00741)
Glycine cleavage system (M00621)
Pyruvate oxidation, pyruvate => acetyl-CoA (M00307)
